A KEGG organism pathway
Organism: Candidatus Nanosynbacter sp. HMT-352 (Prokaryotes > Bacteria > Bacteria incertae sedis > Nanosynbacter)
Genes are placed on KEGG's reference pathway by orthology. The organism may not use every step.
Only part of this genome's gene assignments is listed here.

Genes
- LR957_00360: 16S ribosomal RNA [K01977]
- rplA (LR957_01355): 50S ribosomal protein L1 [K02863]
- rplJ (LR957_01345): 50S ribosomal protein L10 [K02864]
- rplK (LR957_01375): 50S ribosomal protein L11 [K02867]
- rplM (LR957_01500): 50S ribosomal protein L13 [K02871]
- rplN (LR957_01600): 50S ribosomal protein L14 [K02874]
- rplO (LR957_01550): 50S ribosomal protein L15 [K02876]
- rplP (LR957_01615): 50S ribosomal protein L16 [K02878]
- rplQ (LR957_01505): 50S ribosomal protein L17 [K02879]
- rplR (LR957_01560): 50S ribosomal protein L18 [K02881]
- rplB (LR957_01635): 50S ribosomal protein L2 [K02886]
- rplT (LR957_00295): 50S ribosomal protein L20 [K02887]
- rplU (LR957_00560): 50S ribosomal protein L21 [K02888]
- rplV (LR957_01625): 50S ribosomal protein L22 [K02890]
- rplW (LR957_01640): 50S ribosomal protein L23 [K02892]
- rplX (LR957_01595): 50S ribosomal protein L24 [K02895]
- LR957_00800: bL27 family ribosomal protein [K02899]
- rpmB (LR957_00280): 50S ribosomal protein L28 [K02902]
- rpmC (LR957_01610): 50S ribosomal protein L29 [K02904]
- rplC (LR957_01650): 50S ribosomal protein L3 [K02906]
- rpmG (LR957_01420): 50S ribosomal protein L33 [K02913]
- rpmH (LR957_03370): 50S ribosomal protein L34 [K02914]
- rpmI (LR957_00300): 50S ribosomal protein L35 [K02916]
- rpmJ (LR957_01530): 50S ribosomal protein L36 [K02919]
- rplD (LR957_01645): 50S ribosomal protein L4 [K02926]
- rplE (LR957_01590): 50S ribosomal protein L5 [K02931]
- rplF (LR957_01565): 50S ribosomal protein L6 [K02933]
- rplL (LR957_01340): 50S ribosomal protein L7\/L12 [K02935]
- LR957_00430: S1 RNA-binding domain-containing protein [K02945]
- rpsJ (LR957_01665): 30S ribosomal protein S10 [K02946]
- rpsK (LR957_01520): 30S ribosomal protein S11 [K02948]
- rpsL (LR957_01730): 30S ribosomal protein S12 [K02950]
- rpsM (LR957_01525): 30S ribosomal protein S13 [K02952]
- rpsN (LR957_01585): 30S ribosomal protein S14 [K02954]
- rpsO (LR957_00070): 30S ribosomal protein S15 [K02956]
- rpsP (LR957_02440): 30S ribosomal protein S16 [K02959]
- rpsS (LR957_01630): 30S ribosomal protein S19 [K02965]
- rpsB (LR957_00620): 30S ribosomal protein S2 [K02967]
- LR957_00485: 30S ribosomal protein S21 [K02970]
- rpsC (LR957_01620): 30S ribosomal protein S3 [K02982]
- rpsD (LR957_01515): 30S ribosomal protein S4 [K02986]
- rpsE (LR957_01555): 30S ribosomal protein S5 [K02988]
- rpsF (LR957_00115): 30S ribosomal protein S6 [K02990]
- rpsG (LR957_01725): 30S ribosomal protein S7 [K02992]
- rpsH (LR957_01580): 30S ribosomal protein S8 [K02994]
- rpsI (LR957_01495): 30S ribosomal protein S9 [K02996]

Name of this pathway: Ribosome - Candidatus Nanosynbacter sp. HMT-352
KEGG pathway nanh03010
Class: Genetic Information Processing > Translation
